One subsystem of Lactobacillus johnsonii strain UBA1153 (Tjmoutinho/Lactobacillus), a genome-scale metabolic model of Lactobacillus johnsonii: 7 reactions and 4 genes.
The model file names no subsystems; reactions are grouped by the subsystem or pathway that their identifiers have in BiGG, VMH, KEGG or MetaCyc, so a group may be only a fragment of its pathway.

- ATP + L-Lysine + UDP-N-acetylmuramoyl-L-alanyl-D-glutamate <-> ADP + Phosphate + H+ + UDP-N-acetylmuramoyl-L-alanyl-D-glutamyl-L-lysine in the cytosol. UDP-N-acetylmuramoyl-L-alanyl-D-glutamate:L-lysine gamma-ligase (ADP-forming) (EC 6.3.2.7), encoded by 33959_._344_._peg_._844.
- H2O + Bactoprenyl diphosphate -> Phosphate + 2 H+ + Undecaprenylphosphate in the cytosol. Undecaprenyl-diphosphate phosphohydrolase (EC 3.6.1.27), no gene assigned.
- Undecaprenylphosphate + UDPMurAc(oyl-L-Ala-D-gamma-Glu-L-Lys-D-Ala-D-Ala) <-> UMP + MurAc(oyl-L-Ala-D-gamma-Glu-L-Lys-D-Ala-D-Ala)-diphospho- undecaprenol in the cytosol. UDPMurAc(oyl-L-Ala-D-gamma-Glu-L-Lys-D-Ala-D-Ala):undecaprenyl-phosphate phospho-N-acetylmuramoyl-pentapeptide-transferase (EC 2.7.8.13), encoded by 33959_._344_._peg_._1736.
- Undecaprenylphosphate + UDP-N-acetylmuramoyl-L-alanyl-D-glutamyl-6-carboxy-L-lysyl-D-alanyl- D-alanine <-> UMP + Undecaprenyl-diphospho-N-acetylmuramoyl-L-alanyl-D-glutamyl-meso-2-6-diaminopimeloyl-D-alanyl-D-alanine in the cytosol. UDP-N-acetylmuramoyl-L-alanyl-gamma-D-glutamyl-meso-2,6-diaminopimeloyl-D-alanyl-D-alanine:undecaprenyl-phosphate phospho-N-acetylmuramoyl-pentapeptide-transferase (EC 2.7.8.13), encoded by 33959_._344_._peg_._1736.
- UDP-N-acetylglucosamine + Undecaprenyl-diphospho-N-acetylmuramoyl-L-alanyl-D-glutamyl-meso-2-6-diaminopimeloyl-D-alanyl-D-alanine <-> UDP + Undecaprenyl-diphospho-N-acetylmuramoyl--N-acetylglucosamine-L-ala-D-glu-meso-2-6-diaminopimeloyl-D-ala-D-ala in the cytosol. UDP-N-acetyl-D-glucosamine:undecaprenyl-diphospho-N-acetylmuramoyl-L-alanyl-gamma-D-glutamyl-meso-2,6-diaminopimeloyl-D-alanyl-D-alanine 4-beta-N-acetylglucosaminlytransferase (EC 2.4.1.227), encoded by 33959_._344_._peg_._1734.
- UDP-N-acetylglucosamine + MurAc(oyl-L-Ala-D-gamma-Glu-L-Lys-D-Ala-D-Ala)-diphospho- undecaprenol <-> UDP + Undecaprenyl-diphospho-N-acetylmuramoyl-(N-acetylglucosamine)-L-alanyl-gamma-D-glutamyl-L-lysyl-D-alanyl-D-alanine in the cytosol. UDP-N-acetyl-D-glucosamine:N-acetyl-alpha-D-muramyl(oyl-L-Ala-gamma-D-Glu-L-Lys-D-Ala-D-Ala)-diphosphoundecaprenol 4-beta-N-acetylglucosaminlytransferase (EC 2.4.1.227), encoded by 33959_._344_._peg_._1734.
- ATP + NH3 + Undecaprenyl-diphospho-N-acetylmuramoyl-(N-acetylglucosamine)-L-alanyl-gamma-D-glutamyl-L-lysyl-D-alanyl-D-alanine -> ADP + Phosphate + H+ + Undecaprenyl-diphospho-N-acetylmuramoyl-(N-acetylglucosamine)-L-alanyl-D-isoglutaminyl-L-lysyl-D-alanyl-D-alanine in the cytosol. Undecaprenyl-diphospho-N-acetylmuramoyl-(N-acetylglucosamine)-L-alanyl-gamma-D-glutamyl-L-lysyl-D-alanyl-D-alanine:ammonia ligase (ADP-forming) (EC 6.3.5.-), encoded by 33959_._344_._peg_._838.

Subsystem: Peptidoglycan biosynthesis